# Terpenoid backbone biosynthesis - Aureimonas sp. AU20
KEGG pathway aua00900
Organism: Aureimonas sp. AU20 (Prokaryotes > Bacteria > Alphaproteobacteria > Aureimonas)
The steps and any description are KEGG's general ones. This genome's genes are matched to them by orthology.
Class: Metabolism > Metabolism of terpenoids and polyketides

C10-C20 isoprenoid biosynthesis, bacteria (module M00364, complete in this genome):
1. Dimethylallyl diphosphate + Isopentenyl diphosphate => Geranyl diphosphate. Dimethylallyl diphosphate + Isopentenyl diphosphate <=> Diphosphate + Geranyl diphosphate (R01658, EC 2.5.1.1). Catalysed by farnesyl diphosphate synthase: M673_05565; geranylgeranyl diphosphate synthase, type II: M673_17275.
2. Geranyl diphosphate + Isopentenyl diphosphate => trans,trans-Farnesyl diphosphate. Geranyl diphosphate + Isopentenyl diphosphate <=> Diphosphate + trans,trans-Farnesyl diphosphate (R02003, EC 2.5.1.10). Catalysed by farnesyl diphosphate synthase: M673_05565; geranylgeranyl diphosphate synthase, type II: M673_17275.
3. trans,trans-Farnesyl diphosphate + Isopentenyl diphosphate => Geranylgeranyl diphosphate. trans,trans-Farnesyl diphosphate + Isopentenyl diphosphate <=> Diphosphate + Geranylgeranyl diphosphate (R02061, EC 2.5.1.29). Catalysed by geranylgeranyl diphosphate synthase, type II: M673_17275.

C5 isoprenoid biosynthesis, non-mevalonate pathway (module M00096, partly present):
1. D-Glyceraldehyde 3-phosphate + Pyruvate <=> 1-Deoxy-D-xylulose 5-phosphate. Pyruvate + D-Glyceraldehyde 3-phosphate <=> 1-Deoxy-D-xylulose 5-phosphate + CO2 (R05636, EC 2.2.1.7). Catalysed by 1-deoxy-D-xylulose-5-phosphate synthase: M673_09610.
2. 1-Deoxy-D-xylulose 5-phosphate => 2-C-Methyl-D-erythritol 4-phosphate. Reaction R05688. No gene is listed for this step.
3. 2-C-Methyl-D-erythritol 4-phosphate => 4-(Cytidine 5'-diphospho)-2-C-methyl-D-erythritol. 2-C-Methyl-D-erythritol 4-phosphate + CTP <=> 4-(Cytidine 5'-diphospho)-2-C-methyl-D-erythritol + Diphosphate (R05633, EC 2.7.7.60). Catalysed by 2-C-methyl-D-erythritol 4-phosphate cytidylyltransferase / 2-C-methyl-D-erythritol 2,4-cyclodiphosphate synthase: M673_11300.
4. 4-(Cytidine 5'-diphospho)-2-C-methyl-D-erythritol => 2-Phospho-4-(cytidine 5'-diphospho)-2-C-methyl-D-erythritol. 4-(Cytidine 5'-diphospho)-2-C-methyl-D-erythritol + ATP <=> 2-Phospho-4-(cytidine 5'-diphospho)-2-C-methyl-D-erythritol + ADP (R05634, EC 2.7.1.148). Catalysed by 4-diphosphocytidyl-2-C-methyl-D-erythritol kinase: M673_15420.
5. 2-Phospho-4-(cytidine 5'-diphospho)-2-C-methyl-D-erythritol => 2-C-Methyl-D-erythritol 2,4-cyclodiphosphate. 2-Phospho-4-(cytidine 5'-diphospho)-2-C-methyl-D-erythritol <=> 2-C-Methyl-D-erythritol 2,4-cyclodiphosphate + CMP (R05637, EC 4.6.1.12). Catalysed by 2-C-methyl-D-erythritol 4-phosphate cytidylyltransferase / 2-C-methyl-D-erythritol 2,4-cyclodiphosphate synthase: M673_11300.
6. 2-C-Methyl-D-erythritol 2,4-cyclodiphosphate => 1-Hydroxy-2-methyl-2-butenyl 4-diphosphate. 2-C-Methyl-D-erythritol 2,4-cyclodiphosphate + 2 Reduced ferredoxin <=> 1-Hydroxy-2-methyl-2-butenyl 4-diphosphate + H2O + 2 Oxidized ferredoxin (R08689, EC 1.17.7.1). Catalysed by (E)-4-hydroxy-3-methylbut-2-enyl-diphosphate synthase: ispG (M673_05540). Alternatively: 1-Hydroxy-2-methyl-2-butenyl 4-diphosphate + H2O + Oxidized flavodoxin <=> 2-C-Methyl-D-erythritol 2,4-cyclodiphosphate + Reduced flavodoxin (R10859, EC 1.17.7.3). Catalysed by (E)-4-hydroxy-3-methylbut-2-enyl-diphosphate synthase: ispG.
7. 1-Hydroxy-2-methyl-2-butenyl 4-diphosphate => Isopentenyl diphosphate. 1-Hydroxy-2-methyl-2-butenyl 4-diphosphate + 2 Reduced ferredoxin + 2 H+ <=> Isopentenyl diphosphate + 2 Oxidized ferredoxin + H2O (R05884, EC 1.17.7.4). Catalysed by 4-hydroxy-3-methylbut-2-en-1-yl diphosphate reductase: M673_09710.
8. Isopentenyl diphosphate <=> Dimethylallyl diphosphate (R01123, EC 5.3.3.2). Catalysed by isopentenyl-diphosphate Delta-isomerase: M673_17270.

Further reactions:
Acetyl-CoA <=> Acetoacetyl-CoA. 2 Acetyl-CoA <=> CoA + Acetoacetyl-CoA (R00238, EC 2.3.1.9). Catalysed by acetyl-CoA C-acetyltransferase: M673_05585, M673_09570, M673_14385, M673_22565.
1-Hydroxy-2-methyl-2-butenyl 4-diphosphate => Dimethylallyl diphosphate. Dimethylallyl diphosphate + 2 Oxidized ferredoxin + H2O <=> 1-Hydroxy-2-methyl-2-butenyl 4-diphosphate + 2 Reduced ferredoxin + 2 H+ (R08210, EC 1.17.7.4). Catalysed by 4-hydroxy-3-methylbut-2-en-1-yl diphosphate reductase: M673_09710.
trans,trans-Farnesyl diphosphate => di-trans,poly-cis-Undecaprenyl diphosphate. trans,trans-Farnesyl diphosphate + 8 Isopentenyl diphosphate <=> di-trans,poly-cis-Undecaprenyl diphosphate + 8 Diphosphate (R06447, EC 2.5.1.31). Catalysed by undecaprenyl diphosphate synthase: M673_11135, M673_19960.
trans,trans-Farnesyl diphosphate => all-trans-Octaprenyl diphosphate. trans,trans-Farnesyl diphosphate + 5 Isopentenyl diphosphate <=> all-trans-Octaprenyl diphosphate + 5 Diphosphate (R09248, EC 2.5.1.90). Catalysed by octaprenyl-diphosphate synthase: M673_15410.

Modules complete in this genome:
C10-C20 isoprenoid biosynthesis, bacteria (M00364)
